One subsystem of iEint (maureencarey/paradigm), a genome-scale metabolic model of an organism or community that the file does not name: 7 reactions and 4 genes.
The model file names no subsystems; reactions are grouped by the subsystem or pathway that their identifiers have in BiGG, VMH, KEGG or MetaCyc, so a group may be only a fragment of its pathway.

- ATP + IDP → ADP + ITP in the cytoplasm. Nucleoside diphosphate kinase  ATPIDP (EC 2.7.4.6), no gene assigned. Rhea 30348, 30349; KEGG R00722; MetaNetX MNXR101941.
- GTP → 3',5'-Cyclic GMP + H+ + Diphosphate in the cytoplasm. Guanylate cyclase (EC 4.6.1.1, 4.6.1.2), encoded by Eint_090470 or Eint_111040. Rhea 13668, 13667; KEGG R00434; MetaNetX MNXR100463.
- 3',5'-Cyclic GMP + H2O → GMP in the cytoplasm. Guanosine 3',5'-cyclic phosphate 5'-nucleotidohydrolase (EC 3.1.4.17, 3.1.4.35), encoded by Eint_110010. Rhea 16960, 16958; KEGG R01234; MetaNetX MNXR100078.
- DGDP + H+ + Phosphoenolpyruvate → DGTP + Pyruvate in the cytoplasm. DGTP:pyruvate 2-O-phosphotransferase, cytosol (EC 2.7.1.40), encoded by Eint_090600. Rhea 30791, 30792; KEGG R01858; MetaNetX MNXR95613.
- ATP + GDP + H+ → ADP + GTP in the cytoplasm. ATP:GDP phosphotransferase, mitochondria (EC 2.7.4.6), no gene assigned. Rhea 27688, 27687; KEGG R00330; MetaNetX MNXR96119.
- ATP + DGDP + H+ → ADP + DGTP in the cytoplasm. ATP:dGDP phosphotransferase, mitochondria (EC 2.7.4.6), no gene assigned. Rhea 27691, 27692; KEGG R01857; MetaNetX MNXR96118.
- Allantoin + H2O + H+ → Allantoate in the cytoplasm. (S)(+)-allantoin amidohydrolase (EC 3.5.2.5), no gene assigned. Rhea 30822, 30820; MetaNetX MNXR95769.

Genes: Eint_090470, Eint_111040, Eint_090600, Eint_110010

Subsystem: Purine metabolism